KBase model GCF_000235605.1: Phenylalanine metabolism
Organism: Desulfosporosinus orientis DSM 765
7 reactions and 32 genes.
The model file names no subsystems; reactions are grouped by the subsystem or pathway that their identifiers have in BiGG, VMH, KEGG or MetaCyc, so a group may be only a fragment of its pathway.

- H2O + H+ + 2-Phenylacetamide <-> NH3 + PACT in the cytosol. 2-phenylacetamide amidohydrolase (EC 3.5.1.4), encoded by DESOR_RS15935. KEGG R02540.
- NAD + CoA + Acetaldehyde <-> NADH + Acetyl-CoA + H+ in the cytosol. acetaldehyde:NAD+ oxidoreductase (CoA-acetylating) (EC 1.2.1.10), encoded by DESOR_RS27610 and DESOR_RS09355 and DESOR_RS07980 and DESOR_RS27615 and DESOR_RS19680 and DESOR_RS26020. KEGG R00228.
- L-Phenylalanine + H+ -> CO2 + Phenethylamine in the cytosol. L-phenylalanine carboxy-lyase (phenylethylamine-forming) (EC 4.1.1.28, 4.1.1.53), encoded by DESOR_RS22900. KEGG R00699.
- NAD + 4 H+ + (3S)-3-Hydroxyadipyl-CoA <-> NADH + 3-Oxoadipyl-CoA in the cytosol. (S)-3-hydroxyacyl-CoA:NAD+ oxidoreductase (EC 1.1.1.157, 1.1.1.35), encoded by DESOR_RS07340 and DESOR_RS14335 and DESOR_RS14785 and DESOR_RS04270 and DESOR_RS05990 and DESOR_RS14270 and DESOR_RS08610 and DESOR_RS12260 and DESOR_RS04250 and DESOR_RS14360 and DESOR_RS04115 and DESOR_RS12215 and DESOR_RS19005 and DESOR_RS12390 and DESOR_RS04080 and DESOR_RS04120 and DESOR_RS04150 and DESOR_RS05920 and DESOR_RS04160. KEGG R06941.
- Pyruvate + Acetaldehyde <-> 4-Hydroxy-2-oxovalerate in the cytosol. 4-hydroxy-2-oxopentanoate pyruvate-lyase (acetaldehyde-forming) (EC 4.1.3.39), encoded by DESOR_RS03000. KEGG R00750.
- H2O + Oxopent-4-enoate -> 4-Hydroxy-2-oxovalerate in the cytosol. 2-oxopent-4-enoate hydratase (EC 4.2.1.80), encoded by DESOR_RS02990. KEGG R02601.
- 2-Oxoglutarate + L-Phenylalanine <-> L-Glutamate + Phenylpyruvate in the cytosol. L-Phenylalanine:2-oxoglutarate aminotransferase (EC 2.6.1.1, 2.6.1.5, 2.6.1.57), encoded by DESOR_RS17020 or (DESOR_RS23860 and DESOR_RS03600). KEGG R00694.